One subsystem of Path2Models BMID000000142219, a genome-scale metabolic model of Bifidobacterium thermophilum RBL67: 8 reactions and 8 genes.
The model assigns no subsystems; reactions are grouped by the KEGG pathway of their KEGG reaction, so a group may be only a fragment of its pathway. Arrows are two-way because the pipeline did not curate directions.

reaction | equation | compartment | EC | gene rule | PMID
isocitrate hydro-lyase (cis-aconitate-forming) | H2O + cis-aconitate(3-) <-> isocitrate(3-) | intracellular | 4.2.1.3 | D805_0711 | -
citrate hydro-lyase (cis-aconitate-forming) | H2O + cis-aconitate(3-) <-> citrate | intracellular | 4.2.1.3, 4.2.1.4 | D805_0711 | -
acetyl-CoA:oxaloacetate C-acetyltransferase (thioester-hydrolysing) | H2O + acetyl-CoA(4-) + oxaloacetate <-> H(+) + CoA + citrate | intracellular | 2.3.3.1, 2.3.3.3, 4.1.3.7 | D805_1275 | -
L-Glutamate:ammonia ligase (ADP-forming) | H(+) + L-glutamine zwitterion + ADP + phosphate <-> NH4(+) + ATP + L-glutamate | intracellular | 6.3.1.2 | D805_0591 or D805_1781 | -
glycine synthase | glycine + (6S)-5,6,7,8-tetrahydrofolate + NAD(+) <-> NADH(2-) + CO(2) + NH4(+) + (6R)-5,10-methylenetetrahydrofolate | intracellular | 1.4.4.2, 1.8.1.4, 2.1.2.10 | D805_0423 | -
1,2-Ethanediol:NAD+ oxidoreductase | H(+) + NADH(2-) + glycolaldehyde <-> ethylene glycol + NAD(+) | intracellular | 1.1.1.77 | D805_1345 | -
ATP:(R)-glycerate 3-phosphotransferase | H(+) + 3-phospho-D-glycerate + ADP <-> D-glycerate + ATP | intracellular | 2.7.1.31 | D805_0506 | -
2-Phosphoglycolate phosphohydrolase | H2O + 2-phosphonatoglycolate(3-) <-> glycolate + phosphate | intracellular | 3.1.3.18 | D805_1035 | -

Genes: D805_0711, D805_1275, D805_0591, D805_1781, D805_0506, D805_1345, D805_1035, D805_0423

Subsystem: Glyoxylate and dicarboxylate metabolism